D-Amino acid metabolism - Xylella fastidiosa 9a5c
KEGG pathway xfa00470
Organism: Xylella fastidiosa 9a5c (Prokaryotes > Bacteria > other Gammaproteobacteria > Xylella)
Projected from a reference pathway through KEGG orthologs, so not all of it need apply to this organism.
Class: Metabolism > Metabolism of other amino acids

Reactions:
  L-Alanine <=> D-Alanine (R00401, EC 5.1.1.1). Catalysed by alanine racemase: XF_0852.
  D-Alanine => D-Alanyl-D-alanine. ATP + 2 D-Alanine <=> ADP + Orthophosphate + D-Alanyl-D-alanine (R01150, EC 6.3.2.4). Catalysed by D-alanine-D-alanine ligase: XF_0799.
  D-Phenylalanine => Phenylpyruvate. D-Phenylalanine + H2O + Quinone <=> Phenylpyruvate + Ammonia + Hydroquinone (R01374, EC 1.4.5.1). Catalysed by D-amino-acid dehydrogenase: XF_0851.
  LL-2,6-Diaminoheptanedioate <=> meso-2,6-Diaminoheptanedioate (R02735, EC 5.1.1.7). Catalysed by diaminopimelate epimerase: XF_1481.
  meso-2,6-Diaminoheptanedioate => L-Lysine. meso-2,6-Diaminoheptanedioate <=> L-Lysine + CO2 (R00451, EC 4.1.1.20). Catalysed by bifunctional diaminopimelate decarboxylase / aspartate kinase: XF_1116.
